fatty acid alpha-oxidation III in an organism or community that the file does not name
Subsystem of iHsaEC21_CLEAN_with_HMPV_VBOF (MSBIDynamics/HMPV-Host-VBOF), a genome-scale metabolic model of an organism or community that the file does not name. It holds 5 reactions and 26 genes.
The model file names no subsystems; reactions are grouped by the subsystem or pathway that their identifiers have in BiGG, VMH, KEGG or MetaCyc, so a group may be only a fragment of its pathway.

reaction | equation | compartment | EC | gene rule | PMID
RXN66-474 | a (2R)-2-hydroxy even numbered straight chain 2,3,4-saturated fatty acid + ATP + Coenzyme A <-> a (R)-2-hydroxy even numbered straight chain 2,3,4-saturated fatty acyl CoA + AMP + Diphosphate | CCO-CYTOSOL | 6.2.1.- | ACSL3 [HS04703] or ACSL6 [HS15193] or ACSL5 [HS01349] or ACSL4 [HS00935] or FACL6 [HS11936] or ACSBG1 [HS02532] or ACSBG2 [HS05377] or SLC27A2 [HS06695] or ACSM4 [G66_31311] or ACSM3 [HS00131] or ACSM2B [HS00888] or ACSL1 [HS07766] or ACSM1 [HS09445] or ACSM2A [HS11921] or ACSM5 [HS11973] or ACSM6 [HS16174] | -
RXN66-475 | a (R)-2-hydroxy even numbered straight chain 2,3,4-saturated fatty acyl CoA <-> formyl-CoA + an odd numbered straight chain 2,3,4-saturated fatty aldehyde | CCO-CYTOSOL | 4.1.2.- | HACL1 [HS05516] | -
RXN66-476 | an odd numbered straight chain 2,3,4-saturated fatty aldehyde + H2O + Nicotinamide adenine dinucleotide <-> an odd numbered straight chain 2,3,4-saturated fatty acid + Nicotinamide adenine dinucleotide - reduced + 2 H+ | CCO-CYTOSOL | 1.2.1.3 | AOX2 [HS11927] or ALDH9A1 [HS06992] or ALDH1B1 [HS06276] or ALDH3A2 [HS01061] or ALDH2 [HS03395] or ALDH3B1 [HS00182] or ALDH3A1 [HS03133] or ALDH3B2 [HS05686] | -
RXN66-477 | an odd numbered straight chain 2,3,4-saturated fatty acid + ATP + Coenzyme A <-> an odd numbered straight chain 2,3,4-saturated fatty acyl CoA + AMP + Diphosphate | CCO-CYTOSOL | 6.2.1.3 | ACSL3 [HS04703] or ACSL6 [HS15193] or ACSL5 [HS01349] or ACSL4 [HS00935] or FACL6 [HS11936] or ACSBG1 [HS02532] or ACSBG2 [HS05377] or SLC27A2 [HS06695] or ACSL1 [HS07766] or ACSM1 [HS09445] or ACSM3 [HS00131] or ACSM2B [HS00888] or ACSM6 [HS16174] or ACSM2A [HS11921] or ACSM5 [HS11973] or ACSM4 [G66_31311] | -
RXN3O-4042 | 2 a ferrocytochrome b5 + oxygen + a phytoceramide + 2 H+ <-> a (2'R)-2'-hydroxy-phytoceramide + 2 a ferricytochrome b5 + H2O | CCO-CYTOSOL | 1.14.18.6 | FA2H [HS02454] | -

Genes: ACSL3, ACSL6, ACSL5, ACSL4, FACL6, ACSBG1, ACSBG2, SLC27A2, ACSM4, ACSM3, ACSM2B, ACSL1, ACSM1, ACSM2A, ACSM5, ACSM6, HACL1, FA2H, AOX2, ALDH9A1, ALDH1B1, ALDH3A2, ALDH2, ALDH3B1, ALDH3A1, ALDH3B2